A KEGG organism pathway
Organism: Methylobacterium sp. AMS5 (Prokaryotes > Bacteria > Alphaproteobacteria > Methylobacterium)
The steps and any description are KEGG's general ones. This genome's genes are matched to them by orthology.

## Reactions
- L-Methionine => S-Adenosyl-L-methionine. Orthophosphate + Diphosphate + S-Adenosyl-L-methionine <=> ATP + L-Methionine + H2O (R00177, EC 2.5.1.6). Catalysed by S-adenosylmethionine synthetase: Y590_16170.
- cis-beta-D-Glucosyl-2-hydroxycinnamate => cis-2-Hydroxycinnamate. cis-beta-D-Glucosyl-2-hydroxycinnamate + H2O <=> cis-2-Hydroxycinnamate + D-Glucose (R04998, EC 3.2.1.21). Catalysed by beta-glucosidase: Y590_11985.
- 3-Dehydroshikimate => 3,5-Dehydroshikimate. 3-Dehydroshikimate + NADP+ <=> 3,5-Dehydroshikimate + NADPH + H+ (R12885, EC 1.1.1.25). Catalysed by shikimate dehydrogenase: Y590_06945.

The pathway described above: Biosynthesis of various plant secondary metabolites - Methylobacterium sp. AMS5
KEGG pathway meta00999
Class: Metabolism > Biosynthesis of other secondary metabolites
